One subsystem of 1019.4 (emmamglass/ProbioticsAndWomensHealth), a genome-scale metabolic model of Capnocytophaga sputigena: 11 reactions and 8 genes.
The model file names no subsystems; reactions are grouped by the subsystem or pathway that their identifiers have in BiGG, VMH, KEGG or MetaCyc, so a group may be only a fragment of its pathway.
Identifiers like cspu:CGC55_04985 are KEGG genes, often of other species, which seem to stand in for this genome's matching genes.

- Dimethylacryloyl-CoA + ATP + H2CO3 => 3-Methylglutaconyl-CoA + ADP + Phosphate + H+ in the cytosol. Beta-Methylcrotonyl-Coa Carboxylase (EC 6.4.1.4), encoded by cspu:CGC55_04985.
- HMG-CoA <=> H2O + 3-Methylglutaconyl-CoA in the cytosol. Methylglutaconyl-Coa Hydratase (EC 4.2.1.18), encoded by capn:CBG49_09110.
- L-methylmalonyl-CoA <=> D-methylmalonyl-CoA in the cytosol. Methylmalonyl-Coa Epimerase (EC 5.1.99.1), encoded by ssil:SOLI23_14250.
- L-Valine + 2-Oxoglutarate <=> L-Glutamate + 3-Methyl-2-oxobutanoate in the cytosol. Valine Transaminase (EC 2.6.1.42, 2.6.1.6), encoded by cspu:CGC55_11245 or cspu:CGC55_04745.
- L-Isoleucine + 2-Oxoglutarate <=> L-Glutamate + 3MOP in the cytosol. Isoleucine Transaminase (EC 2.6.1.42), encoded by cspu:CGC55_11245 or cspu:CGC55_04745.
- L-Leucine + 2-Oxoglutarate <=> L-Glutamate + 4MOP in the cytosol. BRANCHED-CHAINAMINOTRANSFERLEU-RXN (EC 2.6.1.42, 2.6.1.6, 2.6.1.67), encoded by cspu:CGC55_11245 or cspu:CGC55_04745.
- TPP + 4MOP + H+ <=> CO2 + 3-Methyl-1-hydroxybutyl-TPP in the cytosol. 3-methyl-2-oxobutanoate dehydrogenase, 4-Methyl-2-oxopentanoate transforming (EC 1.2.4.4), encoded by apib:G8C43_03220 or sta:STHERM_c19760.
- 3MOP + TPP + H+ <=> 2-Methyl-1-hydroxybutyl-TPP + CO2 in the cytosol. 3-methyl-2-oxobutanoate dehydrogenase, 3-Methyl-2-oxopentanoate transforming (EC 1.2.4.4), encoded by apib:G8C43_03220 or sta:STHERM_c19760.
- TPP + H+ + 3-Methyl-2-oxobutanoate <=> CO2 + 2-Methyl-1-hydroxypropyl-TPP in the cytosol. 3-methyl-2-oxobutanoate dehydrogenase (EC 1.2.4.4), encoded by apib:G8C43_03220 or sta:STHERM_c19760.
- 2-Methyl-1-hydroxypropyl-TPP + Lipoamide <=> TPP + S-(2-Methylpropionyl)-dihydrolipoamide in the cytosol. 3-methyl-2-oxobutanoate dehydrogenase, 2-Methyl-1-hydroxypropyl-ThPP transforming (EC 1.2.4.4), encoded by apib:G8C43_03220 or sta:STHERM_c19760.
- L-methylmalonyl-CoA <=> Succinyl-CoA in the cytosol. (R)-Methylmalonyl-Coa Coa-Carbonylmutase (EC 5.4.99.2), encoded by cspu:CGC55_03715.

Subsystem: Valine, leucine and isoleucine degradation